Citric acid cycle in Haemophilus influenzae F3047
Subsystem of AGORA2 Haemophilus influenzae F3047, a genome-scale metabolic model of Haemophilus influenzae F3047, version 2.01. It holds 14 reactions and 17 genes.
Reactions are grouped by the subsystem they have in other AGORA2 strains.

1. Citrate Lyase (CITL), EC 4.1.3.6
   Citrate => Acetate + Oxaloacetate  (cytoplasm)
   Genes: HICON_RS00135 or HICON_RS00130 or HICON_RS00140

2. Malate Dehydrogenase (MDH), EC 1.1.1.299, 1.1.1.37
   L-malate + NAD+ <=> H+ + NADH + Oxaloacetate  (cytoplasm)
   Genes: 935897.3.1815_38.peg

3. phosphoenolpyruvate carboxykinase (PPCK), EC 4.1.1.49
   ATP + Oxaloacetate => ADP + CO2 + Phosphoenolpyruvate  (cytoplasm)

4. succinate dehyrdogenase (SUCD4), EC 1.3.99.1
   FADH2 + Ubiquinone-8 <=> FAD + Ubiquinol-8  (cytoplasm)
   Genes: HICON_RS01490 and HICON_RS01485

5. 3-Carboxy-1-hydroxypropyl-ThPP:lipoamide (3CARLPDH), EC 1.2.4.2
   3-Carboxy-1-hydroxypropyl-ThPP + lipoamide <=> S-Succinyldihydrolipoamide + Thiamine diphosphate  (cytoplasm)
   Genes: 935897.3.1267_11.peg or 935897.3.1268_12.peg

6. 2-oxoglutarate dehydrogenase (r0163c), EC 1.2.4.2
   2-Oxoglutarate + H+ + Thiamine diphosphate => 3-Carboxy-1-hydroxypropyl-ThPP + CO2  (cytoplasm)
   Genes: 935897.3.1267_11.peg or 935897.3.1268_12.peg

7. fumarate reductase (FRD2), EC 1.3.99.1
   Fumarate + Menaquinol 8 => Menaquinone 8 + Succinate  (cytoplasm)
   Genes: 935897.3.307_22.peg or 935897.3.308_23.peg or 935897.3.309_24.peg or 935897.3.310_26.peg

8. succinate dehydrogenase (SUCD1), EC 1.3.5.2
   FAD + Succinate <=> FADH2 + Fumarate  (cytoplasm)
   Genes: (HICON_RS01490 and HICON_RS01485 and unknown gene) or HICON_RS01500 or HICON_RS01495

9. fumarate reductase (FRD3), EC 1.3.99.1
   2-Demethylmenaquinol 8 + Fumarate => 2-Demethylmenaquinone 8 + Succinate  (cytoplasm)
   Genes: 935897.3.307_22.peg or 935897.3.308_23.peg or 935897.3.309_24.peg or 935897.3.310_26.peg

10. succinate dehydrogenase (irreversible) (SUCDi), EC 1.3.5.2
   Ubiquinone-8 + Succinate => Fumarate + Ubiquinol-8  (cytoplasm)

11. fumarate reductase (FRD7), EC 1.3.99.1
   Fumarate + Ubiquinol-8 => Ubiquinone-8 + Succinate  (cytoplasm)

12. succinyl-CoA synthetase (ADP-forming) (SUCOAS), EC 6.2.1.5
   ATP + CoA + Succinate <=> ADP + phosphate + Succinyl-CoA  (cytoplasm)
   Genes: 935897.3.1828_20.peg or 935897.3.1829_21.peg

13. succinyl-CoA:enzyme N6-(dihydrolipoyl)lysine S-succinyltransferase, irreversible (r0556ci)
   dihydrolipoamide + Succinyl-CoA => S-Succinyldihydrolipoamide + CoA  (cytoplasm)
   Genes: 935897.3.1267_11.peg or 935897.3.1268_12.peg

14. Fumarase (FUM), EC 4.2.1.2
   Fumarate + H2O <=> L-malate  (cytoplasm)
   Genes: 935897.3.1538_36.peg